Path2Models BMID000000140945: Sulfur metabolism
Organism: Streptococcus pyogenes M1 GAS
2 reactions and 4 genes.
The model assigns no subsystems; reactions are grouped by the KEGG pathway of their KEGG reaction, so a group may be only a fragment of its pathway. Arrows are two-way because the pipeline did not curate directions.

1. O3-acetyl-L-serine:hydrogen-sulfide 2-amino-2-carboxyethyltransferase, EC 2.5.1.47, 2.5.1.49, 2.5.1.65, 4.2.99.8
   acetate + L-cysteine zwitterion ⇌ O-acetyl-L-serine zwitterion + hydrogen sulfide  (intracellular)
   Genes: SPy_1618 or MetaCyc_GJ81_1341_MONOMER

2. acetyl-CoA:L-serine O-acetyltransferase, EC 2.3.1.30
   CoA + O-acetyl-L-serine zwitterion ⇌ acetyl-CoA(4-) + L-serine  (intracellular)
   Genes: SPy_1944 or MetaCyc_GJ81_1603_MONOMER